Galactose metabolism in Pseudodesulfovibrio mercurii
Subsystem of KBase model GCF_000189295.2, a genome-scale metabolic model of Pseudodesulfovibrio mercurii. It holds 4 reactions and 9 genes.
The model file names no subsystems; reactions are grouped by the subsystem or pathway that their identifiers have in BiGG, VMH, KEGG or MetaCyc, so a group may be only a fragment of its pathway.

1. ATP:D-tagatose-6-phosphate 1-phosphotransferase (rxn02314_c0), EC 2.7.1.11, 2.7.1.144, 2.7.1.56
   ATP + D-Tagatose 6-phosphate <=> ADP + H+ + D-Tagatose 1,6-biphosphate  (cytosol)
   Genes: DND132_RS11395 and DND132_RS13235

2. UDPglucose 4-epimerase (rxn00214_c0), EC 5.1.3.2
   UDP-glucose <=> UDP-galactose  (cytosol)
   Genes: DND132_RS12255 and DND132_RS00070 and DND132_RS06040 and DND132_RS11420 and DND132_RS03985

3. UTP:alpha-D-galactose-1-phosphate uridylyltransferase (rxn00355_c0), EC 2.7.7.10
   UTP + D-Galactose 1-phosphate <=> PPi + UDP-galactose  (cytosol)
   Genes: DND132_RS14800

4. ATP:D-galactose 1-phosphotransferase (rxn00808_c0), EC 2.7.1.6
   ATP + Galactose <=> ADP + H+ + D-Galactose 1-phosphate  (cytosol)
   Genes: DND132_RS14805